One subsystem of KBase model GCF_000019965.1, a genome-scale metabolic model of Opitutus terrae PB90-1: 11 reactions and 15 genes.
The model file names no subsystems; reactions are grouped by the subsystem or pathway that their identifiers have in BiGG, VMH, KEGG or MetaCyc, so a group may be only a fragment of its pathway.

- NADP + UDP-MurNAc <-> NADPH + H+ + UDP-N-acetylglucosamine enolpyruvate in the cytosol. UDP-N-acetylmuramate:NADP+ oxidoreductase (EC 1.1.1.158, 1.3.1.98), encoded by OTER_RS13370 and OTER_RS13110. KEGG R03192.
- UDP-N-acetylglucosamine + Phosphoenolpyruvate <-> Phosphate + UDP-N-acetylglucosamine enolpyruvate in the cytosol. Phosphoenolpyruvate:UDP-N-acetyl-D-glucosamine 1-carboxyvinyl-transferase (EC 2.5.1.7), encoded by OTER_RS01390. KEGG R00660.
- H2O + Chitobiose -> 2 N-Acetyl-D-glucosamine in the cytosol. chitobiose N-acetylglucosaminohydrolase (EC 3.2.1.52), encoded by OTER_RS11505 and OTER_RS05065. KEGG R00022.
- N-Acetyl-D-glucosamine <-> N-Acetyl-D-mannosamine in the cytosol. N-acetyl-D-glucosamine 2-epimerase (EC 2.7.1.59, 5.1.3.8), encoded by OTER_RS13890 and OTER_RS11690. KEGG R01207.
- Acetyl-CoA + D-Glucosamine1-phosphate -> CoA + H+ + N-Acetyl-D-glucosamine1-phosphate in the cytosol. Acetyl-CoA:D-glucosamine-1-phosphate N-acetyltransferase (EC 2.3.1.157), encoded by OTER_RS10665. KEGG R05332.
- UTP + N-Acetyl-D-glucosamine1-phosphate <-> PPi + UDP-N-acetylglucosamine in the cytosol. UTP:N-acetyl-alpha-D-glucosamine-1-phosphate uridylyltransferase (EC 2.7.7.23), encoded by OTER_RS10665 or OTER_RS18935. KEGG R00416.
- H2O + UDP-N-acetylglucosamine -> UDP + N-Acetyl-D-mannosamine in the cytosol. UDP-N-acetyl-D-glucosamine 2-epimerase (EC 3.2.1.183, 5.1.3.14), encoded by OTER_RS14025. KEGG R00414.
- UDP-N-acetylglucosamine <-> UDP-N-acetyl-D-galactosamine in the cytosol. UDP-N-acetyl-D-glucosamine 4-epimerase (EC 5.1.3.2, 5.1.3.7), encoded by OTER_RS20070 and OTER_RS15055 and OTER_RS16645. KEGG R00418.
- UDP-N-acetylglucosamine <-> UDP-N-acetyl-D-mannosamine in the cytosol. UDP-N-acetyl-D-glucosamine 2-epimerase (EC 5.1.3.14), encoded by OTER_RS14025. KEGG R00420.
- D-Glucosamine1-phosphate <-> D-Glucosamine phosphate in the cytosol. D-Glucosamine 1-phosphate 1,6-phosphomutase (EC 5.4.2.10), encoded by OTER_RS18165. KEGG R02060.
- H2O + D-Glucosamine phosphate -> NH3 + D-fructose-6-phosphate in the cytosol. D-glucosamine-6-phosphate aminohydrolase (ketol isomerizing) (EC 3.5.99.6), encoded by OTER_RS05070. KEGG R00765.

Subsystem: Amino sugar and nucleotide sugar metabolism